pyruvate fermentation to acetate IV in Phocaeicola plebeius DSM 17135
Subsystem of Generated by homology with MetaCyc database (JunGeng/Microbiota-D3), a genome-scale metabolic model of Phocaeicola plebeius DSM 17135. It holds 3 reactions and 3 genes.

1. acetate kinase (ACETATEKIN-RXN), EC 2.7.2.1
   acetate + ATP ⇌ acetyl phosphate + ADP  (system)
   Genes: BACPLE_RS01130 [WP_007558075.1]

2. phosphate acetyltransferase;phosphotransacetylase (PHOSACETYLTRANS-RXN), EC 2.3.1.8
   acetyl-CoA + phosphate ⇌ acetyl phosphate + CoA  (system)
   Genes: pta [WP_007558073.1]

3. pyruvate formate-lyase;pyruvate formate lyase (PYRUVFORMLY-RXN), EC 2.3.1.54
   acetyl-CoA + formate ⇌ CoA + pyruvate  (system)
   Genes: pflB [WP_007561245.1]